One subsystem of AGORA2 Aeromonas hydrophila SNUFPC A8, a genome-scale metabolic model of Aeromonas hydrophila SNUFPC A8, version 2.01: 3 reactions and 2 genes.

1. 3-Hydroxy-OPC4-CoA :NAD+ Oxidoreductase
   3-Hydroxy-OPC4-CoA + NAD+ <=> 3-Oxo-OPC4-CoA + H+ + NADH  (cytosol)
   Genes: AH8_RS0102390 or AH8_RS0120300

2. 3-Hydroxy-OPC6-CoA:NAD+ Oxidoreductase
   3-Hydroxy-OPC6-CoA + NAD+ <=> 3-Oxo-OPC6-CoA + H+ + NADH  (cytosol)
   Genes: AH8_RS0120300 or AH8_RS0102390

3. 3-Hydroxy-OPC8-CoA:NAD+ Oxidoreductase
   3-Hydroxy-OPC8-CoA + NAD+ <=> 3-Oxo-OPC8-CoA + H+ + NADH  (cytosol)
   Genes: AH8_RS0102390 or AH8_RS0120300

Subsystem: Fatty acid biosynthesis